HS (PaulineGHG/aucomana): fatty acid beta-oxidation I
Organism: an organism or community that the file does not name
7 reactions and 15 genes.

1. 2,3,4-saturated fatty acyl-CoA synthetase (ACYLCOASYN-RXN)
   a 2,3,4-saturated fatty acid + CoA + ATP -> a 2,3,4-saturated fatty acyl CoA + diphosphate + AMP  (cytosol)
   Genes: (CP000802_1_1885) or (CP000802_1_2732)

2. acyl-CoA dehydrogenase (ACYLCOADEHYDROG-RXN)
   a 2,3,4-saturated fatty acyl CoA + an oxidized electron-transfer flavoprotein + H+ -> a (2E)-2-enoyl-CoA + a reduced electron-transfer flavoprotein  (cytosol)
   Genes: (CP000802_1_1770) or (CP000802_1_0250) or (CP000802_1_4430)

3. fatty oxidation complex, alpha subunit FadB (ENOYL-COA-DELTA-ISOM-RXN)
   a (3Z)-alk-3-enoyl-CoA <-> a (2E)-2-enoyl-CoA  (cytosol)
   Genes: (CP000802_1_2481) or (CP000802_1_4069) or (CP000802_1_1475)

4. fatty oxidation complex, alpha subunit FadJ (ENOYL-COA-HYDRAT-RXN)
   a (2E)-2-enoyl-CoA + H2O -> a 2,3,4-saturated (3S)-3-hydroxyacyl-CoA  (cytosol)
   Genes: (CP000802_1_4451) or (CP000802_1_4069) or (CP000802_1_2481) or (CP000802_1_1476) or (CP000802_1_1475)

5. fatty oxidation complex, alpha subunit FadJ (OHACYL-COA-DEHYDROG-RXN)
   a 2,3,4-saturated (3S)-3-hydroxyacyl-CoA + NAD+ -> NADH + a 2,3,4-saturated 3-oxoacyl-CoA + H+  (cytosol)
   Genes: (CP000802_1_4069) or (CP000802_1_1477) or (CP000802_1_2481)

6. acetyl-CoA C-acyltransferase FadI (KETOACYLCOATHIOL-RXN)
   CoA + a 2,3,4-saturated 3-oxoacyl-CoA -> a 2,3,4-saturated fatty acyl CoA + acetyl-CoA  (cytosol)
   Genes: (CP000802_1_4068) or (CP000802_1_2482) or (CP000802_1_1479) or (CP000802_1_2355)

7. fatty oxidation complex, alpha subunit FadJ (OHBUTYRYL-COA-EPIM-RXN)
   a 2,3,4-saturated (3R)-3-hydroxyacyl-CoA <-> a 2,3,4-saturated (3S)-3-hydroxyacyl-CoA  (cytosol)
   Genes: (CP000802_1_4069) or (CP000802_1_2481)

Genes: CP000802_1_1770, CP000802_1_0250, CP000802_1_4430, CP000802_1_1885, CP000802_1_2732, CP000802_1_2481, CP000802_1_4069, CP000802_1_1475, CP000802_1_4451, CP000802_1_1476, CP000802_1_4068, CP000802_1_2482, CP000802_1_1479, CP000802_1_2355, CP000802_1_1477